One subsystem of 2259133.3 (emmamglass/ProbioticsAndWomensHealth), a genome-scale metabolic model of Mesosutterella multiformis: 3 reactions and 6 genes.
The model file names no subsystems; reactions are grouped by the subsystem or pathway that their identifiers have in BiGG, VMH, KEGG or MetaCyc, so a group may be only a fragment of its pathway.
Gene identifiers with a prefix, such as pho:PH0766, appear to be sequence matches in KEGG and can belong to other species.

reaction | equation | compartment | EC | gene rule | PMID
Propanoate:CoA ligase (ADP-forming) | Propionate + ATP + CoA <=> Propionyl-CoA + ADP + Phosphate | cytosol | 6.2.1.13 | pho:PH0766 | -
2-oxobutanoate:ferredoxin 2-oxidoreductase (CoA-propanoylating) | CoA + 2-Oxobutyrate + 2 Oxidizedferredoxin <=> CO2 + H+ + Propionyl-CoA + 2 Reducedferredoxin | cytosol | 1.2.7.1, 1.2.7.2 | dtn:DTL3_0629 or lch:Lcho_2150 or sutk:FG381_08220 or sutk:FG381_08210 | -
ATP:propanoate phosphotransferase | ATP + Propionate <=> Propionyl phosphate + ADP | cytosol | 2.7.2.1, 2.7.2.15 | achr:C2U31_11105 | -

Genes: pho:PH0766, dtn:DTL3_0629, lch:Lcho_2150, sutk:FG381_08220, sutk:FG381_08210, achr:C2U31_11105

Subsystem: Propanoate metabolism